De Novo Triacylglycerol Biosynthesis TG(i-20:0/13:0/21:0) (PW149190)

Organism: Mus musculus
Category: Metabolic
Propagated by homology from PW040809

Summary:
A triglyceride (TG, triacylglycerol, TAG, or triacylglyceride) is an ester derived from glycerol and three fatty acids. Triglycerides are the main constituents of body fat in humans and other animals, as well as vegetable fat. They are also present in the blood to enable the bidirectional transference of adipose fat and blood glucose from the liver, and are a major component of human skin oils. (Wikipedia) De novo biosynthesis of triglycerides is also known as the phosphatidic acid pathway, and it is mainly associated with the liver and adipose tissue. All membrane-localized enzymes are coloured dark green in the image. First, dihydroxyacetone phosphate (or glycerone phosphate) from glycolysis is used by the cytosolic enzyme glycerol-3-phosphate dehydrogenase [NAD(+)] to synthesize sn-glycerol 3-phosphate. Second, the mitochondrial outer membrane enzyme glycerol-3-phosphate acyltransferase esterifies an acyl-group to the sn-1 position of sn-glycerol 3-phosphate to form 1-acyl-sn-glycerol 3-phosphate (lysophosphatidic acid or LPA). The next three steps are localized to the endoplasmic reticulum membrane. The enzyme 1-acyl-sn-glycerol-3-phosphate acyltransferase converts LPA into phosphatidic acid (1,2-diacyl-sn-glycerol 3-phosphate) by esterifying an acyl-group to the sn-2 position of the glycerol backbone. Next, magnesium-dependent phosphatidate phosphatase catalyzes the conversion of phosphatidic acid into diacylglycerol. Last, the enzyme diacylglycerol O-acyltransferase synthesizes triacylglycerol from diacylglycerol and a fatty acyl-CoA.

Proteins:
Glycerol-3-phosphate dehydrogenase [NAD(+)], cytoplasmic (Gpd1, P13707)

Metabolites:
Coenzyme A; DG(i-20:0/13:0/0:0); Dihydroxyacetone phosphate; Glycerol 3-phosphate; Heneicosanoyl-CoA; Hydrogen Ion; Isoeicosanoyl-CoA; LysoPA(i-20:0/0:0); NAD; NADH; PA(i-20:0/13:0); Phosphate; TG(i-20:0/13:0/21:0); Tridecanoyl-CoA; Water

Reactions among these elements:
1. Dihydroxyacetone phosphate + NADH => Glycerol 3-phosphate + NAD; catalyst: Glycerol-3-phosphate dehydrogenase [NAD(+)], cytoplasmic (Gpd1)
2. Isoeicosanoyl-CoA + Glycerol 3-phosphate => Coenzyme A + LysoPA(i-20:0/0:0); catalyst: Glycerol-3-phosphate acyltransferase (Gpam)
3. LysoPA(i-20:0/0:0) + Tridecanoyl-CoA => Coenzyme A + PA(i-20:0/13:0); catalyst: 1-Acyl-sn-glycerol-3-phosphate acyltransferase (Agpat2)
4. PA(i-20:0/13:0) + Water => DG(i-20:0/13:0/0:0) + Phosphate; catalyst: Phosphatidate phosphatase (Lpin1)
5. DG(i-20:0/13:0/0:0) + Heneicosanoyl-CoA => TG(i-20:0/13:0/21:0) + Coenzyme A; catalyst: Diacylglycerol O-acyltransferase